Organism: Rattus norvegicus
Category: Metabolic

Summary
A triglyceride (TG, triacylglycerol, TAG, or triacylglyceride) is an ester derived from glycerol and three fatty acids. Triglycerides are the main constituents of body fat in humans and other animals, as well as vegetable fat. They are also present in the blood to enable the bidirectional transference of adipose fat and blood glucose from the liver, and are a major component of human skin oils (Wikipedia). De novo biosynthesis of triglycerides is also known as the phosphatidic acid pathway, and it is mainly associated with the liver and adipose tissue. All membrane-localized enzymes are coloured dark green in the image. First, dihydroxyacetone phosphate (or glycerone phosphate) from glycolysis is used by the cytosolic enzyme glycerol-3-phosphate dehydrogenase [NAD(+)] to synthesize sn-glycerol 3-phosphate. Second, the mitochondrial outer membrane enzyme glycerol-3-phosphate acyltransferase esterifies an acyl-group to the sn-1 position of sn-glycerol 3-phosphate to form 1-acyl-sn-glycerol 3-phosphate (lysophosphatidic acid or LPA). The next three steps are localized to the endoplasmic reticulum membrane. The enzyme 1-acyl-sn-glycerol-3-phosphate acyltransferase converts LPA into phosphatidic acid (1,2-diacyl-sn-glycerol 3-phosphate) by esterifying an acyl-group to the sn-2 position of the glycerol backbone. Next, magnesium-dependent phosphatidate phosphatase catalyzes the conversion of phosphatidic acid into diacylglycerol. Last, the enzyme diacylglycerol O-acyltransferase synthesizes triacylglycerol from diacylglycerol and a fatty acyl-CoA.

Proteins
Glycerol-3-phosphate dehydrogenase [NAD(+)] (Gpd1l, D3ZAP9); Glycerol-3-phosphate acyltransferase 2, mitochondrial (Gpat2, D3ZI76); 1-acylglycerol-3-phosphate O-acyltransferase 1; Lipin 2; Diacylglycerol O-acyltransferase 1 (Dgat1, Q9ERM3)

Metabolites
Adrenoyl-CoA; Coenzyme A; DG(18:2(9Z,12Z)/20:4(8Z,11Z,14Z,17Z)/0:0); Dihydroxyacetone phosphate; Eicosatetraenoyl-CoA; Glycerol 3-phosphate; Hydrogen Ion; LPA(18:2(9Z,12Z)/0:0); Linoleoyl-CoA; NAD; NADH; PA(18:2(9Z,12Z)/20:4(8Z,11Z,14Z,17Z)); Phosphate; TG(18:2(9Z,12Z)/20:4(8Z,11Z,14Z,17Z)/22:4(7Z,10Z,13Z,16Z)); Water

Reactions and transport
1. NADH + Dihydroxyacetone phosphate + Hydrogen Ion => NAD + Glycerol 3-phosphate; catalysed by Glycerol-3-phosphate dehydrogenase [NAD(+)], cytoplasmic (Gpd1l)
2. Linoleoyl-CoA + Glycerol 3-phosphate => Coenzyme A + LPA(18:2(9Z,12Z)/0:0); catalysed by Glycerol-3-phosphate acyltransferase 2, mitochondrial (Gpat2)
3. Transport: LPA(18:2(9Z,12Z)/0:0) [Mitochondrial Outer Membrane] => LPA(18:2(9Z,12Z)/0:0) [Endoplasmic Reticulum Membrane]
4. LPA(18:2(9Z,12Z)/0:0) + Eicosatetraenoyl-CoA => Coenzyme A + PA(18:2(9Z,12Z)/20:4(8Z,11Z,14Z,17Z)); catalysed by 1-acylglycerol-3-phosphate O-acyltransferase 1
5. Water + PA(18:2(9Z,12Z)/20:4(8Z,11Z,14Z,17Z)) => DG(18:2(9Z,12Z)/20:4(8Z,11Z,14Z,17Z)/0:0) + Phosphate; catalysed by Lipin 2
6. DG(18:2(9Z,12Z)/20:4(8Z,11Z,14Z,17Z)/0:0) + Adrenoyl-CoA => Coenzyme A + TG(18:2(9Z,12Z)/20:4(8Z,11Z,14Z,17Z)/22:4(7Z,10Z,13Z,16Z)); catalysed by Diacylglycerol O-acyltransferase (Dgat1)

Linked pathways
Glycolysis via Dihydroxyacetone phosphate

Pathway: De Novo Triacylglycerol Biosynthesis TG(18:2(9Z,12Z)/20:4(8Z,11Z,14Z,17Z)/22:4(7Z,10Z,13Z,16Z)) (SMP0090821, PW091841)